One subsystem of AUG15_reduced_model_CF_ZeLa_P6_Bio146 (LewisLabUCSD/iCHO3K), a genome-scale metabolic model of an organism or community that the file does not name: 9 reactions and 19 genes.

- 17 l-argininium(1+) + 16 l-aspartate(1-) + 801 atp c10h12n5o13p3 + 5 l-asparagine + 1068 h2o + 19 l-glutamine + 30 l-glutamate(1-) + 23 l-alanine + 10 l-proline + 4 l-methionine + 6 l-histidine + 16 l-serine + 11 glycine + 12 l-threonine + 41 l-leucine + 22 l-lysinium(1+) + 8 l-phenylalanine + 5 l-tryptophan + 7 l-tyrosine + 15 l-valine → 801 phosphate + 801 adp c10h12n5o10p2 + apoa1 in the cytosol. Apo-Ai Protein Assembly, encoded by Bmp1 or Apoa1.
- 3 l-alanine + 3 glycine + l-asparagine + 348 h2o + 13 l-aspartate(1-) + 9 l-glutamate(1-) + l-argininium(1+) + 5 l-proline + 348 atp c10h12n5o13p3 + 3 l-glutamine + 3 l-serine + l-threonine + l-cysteine + 5 l-methionine + 3 l-phenylalanine + 4 l-tyrosine + 8 l-isoleucine + 10 l-leucine + 7 l-lysinium(1+) + 6 l-valine + l-histidine → 261 adp c10h12n5o10p2 + 261 phosphate + 87 amp c10h12n5o7p + 87 diphosphate + mitoapo-acp in the mitochondrion. Acp Protein Assembly, encoded by Ndufab1.
- 27 l-argininium(1+) + 45 l-aspartate(1-) + 2792 atp c10h12n5o13p3 + 34 l-asparagine + 2792 h2o + 17 l-glutamine + 42 l-glutamate(1-) + 61 l-alanine + 32 l-proline + 10 l-methionine + 19 l-histidine + 41 l-serine + 52 glycine + 30 l-threonine + 40 l-cysteine + 15 l-isoleucine + 65 l-leucine + 58 l-lysinium(1+) + 28 l-phenylalanine + 8 l-tryptophan + 26 l-tyrosine + 48 l-valine → 698 amp c10h12n5o7p + 698 diphosphate + 2094 phosphate + 2094 adp c10h12n5o10p2 + apotransferin in the cytosol. T9 Protein Assembly, encoded by Tfrc.
- 12 l-argininium(1+) + 26 l-aspartate(1-) + 1400 atp c10h12n5o13p3 + 12 l-asparagine + 1400 h2o + 14 l-glutamine + 15 l-glutamate(1-) + 22 l-alanine + 15 l-proline + 8 l-methionine + 9 l-histidine + 31 l-serine + 18 glycine + 25 l-threonine + 6 l-cysteine + 12 l-isoleucine + 39 l-leucine + 18 l-lysinium(1+) + 20 l-phenylalanine + 7 l-tryptophan + 13 l-tyrosine + 28 l-valine → 350 amp c10h12n5o7p + 350 diphosphate + 1050 phosphate + 1050 adp c10h12n5o10p2 + primed glycogenin (glycogenin-8[1,4-glc]) in the cytosol. Glycogenin Protein Assembly, encoded by Gyg1.
- 8 l-argininium(1+) [cytosol] + 17 l-aspartate(1-) [cytosol] + 452 atp c10h12n5o13p3 [cytosol] + 19 l-asparagine [cytosol] + 901 h2o [cytosol] + 18 l-glutamine [cytosol] + 20 l-glutamate(1-) [cytosol] + 24 l-alanine [cytosol] + 35 l-proline [cytosol] + 5 l-methionine [cytosol] + 10 l-histidine [cytosol] + 53 l-serine [cytosol] + 31 glycine [cytosol] + 38 l-threonine [cytosol] + 11 l-cysteine [cytosol] + 7 l-isoleucine [cytosol] + 32 l-leucine [cytosol] + 36 l-lysinium(1+) [cytosol] + 13 l-phenylalanine [cytosol] + 9 l-tryptophan [cytosol] + 22 l-tyrosine [cytosol] + 43 l-valine [cytosol] + 900 gtp c10h12n5o14p3 [cytosol] → 451 amp c10h12n5o7p [cytosol] + 901 H+ [cytosol] + 451 diphosphate [cytosol] + 901 phosphate [cytosol] + adp c10h12n5o10p2 [cytosol] + 900 gdp c10h12n5o11p2 [cytosol] + IgG Heavy Chain [endoplasmic reticulum]. Igg hc, no gene assigned.
- 0.161 (n-acetyl-d-glucosaminyl-(alpha-d-mannosyl)2-beta-d-mannosyl-diacetylchitobiosyl)-l-asparagine (protein) [Golgi apparatus] + 0.39 fnm2masn [Golgi apparatus] + 0.528 n4-{n-acetyl-beta-d-glucosaminyl-(1,2)-alpha-d-mannosyl-(1,3)-[n-acetyl-beta-d-glucosaminyl-(1,2)-alpha-d-mannosyl-(1,6)]-beta-d-mannosyl-(1,4)-n-acetyl-beta-d-glucosaminyl-(1,4)-[alpha-l-fucosyl-(1,6)]-n-acetyl-beta-d-glucosaminyl}asparagine [Golgi apparatus] + 0.115 {[galactosyl-(1,4)-n-acetyl-glucosaminyl-(1,2)-mannosyl-(1,3)-],[n-acetyl-glucosaminyl-(1,2)-mannosyl-(1,6)-]mannosyl-(1,4)-n-acetyl-glucosaminyl-(1,4)-[fucosyl-(1,6)]-n-acetyl-glucosaminyl}asparagine [Golgi apparatus] + 0.632 lfn2m2masn [Golgi apparatus] + 0.126 lfnm2masn [Golgi apparatus] + 0.023 lnm2masn [Golgi apparatus] + 0.023 keratan sulfate i biosynthesis, precursor 1 [Golgi apparatus] + 2 IgG Heavy Chain [endoplasmic reticulum] + 2 IgG Light Chain [endoplasmic reticulum] → IgG [Golgi apparatus]. Igg formation, no gene assigned.
- 6 l-argininium(1+) [cytosol] + 6 l-aspartate(1-) [cytosol] + 214 atp c10h12n5o13p3 [cytosol] + 7 l-asparagine [cytosol] + 425 h2o [cytosol] + 12 l-glutamine [cytosol] + 11 l-glutamate(1-) [cytosol] + 15 l-alanine [cytosol] + 13 l-proline [cytosol] + l-methionine [cytosol] + 3 l-histidine [cytosol] + 35 l-serine [cytosol] + 13 glycine [cytosol] + 17 l-threonine [cytosol] + 5 l-cysteine [cytosol] + 7 l-isoleucine [cytosol] + 13 l-leucine [cytosol] + 13 l-lysinium(1+) [cytosol] + 7 l-phenylalanine [cytosol] + 4 l-tryptophan [cytosol] + 9 l-tyrosine [cytosol] + 16 l-valine [cytosol] + 424 gtp c10h12n5o14p3 [cytosol] → 213 amp c10h12n5o7p [cytosol] + 425 H+ [cytosol] + 213 diphosphate [cytosol] + 425 phosphate [cytosol] + adp c10h12n5o10p2 [cytosol] + 424 gdp c10h12n5o11p2 [cytosol] + IgG Light Chain [endoplasmic reticulum]. Igg lc, no gene assigned.
- 0.0024 1-alkyl 2-acylglycerol 3-phosphocholine + 0.005 chsterol c + 0.19 Diacylglycerol + 0.0014 lysophosphatidylethanolamine + 0.0016 1-phosphatidyl-1d-myo-inositol(1-) + 0.0092 phosphatidylcholine + 0.0034 phosphatidylethanolamine + 0.0002 phosphatidylserine + 0.0004 sphingomyelin betaine + 0.34 cholesterol ester + 0.44 triacylglycerol-ld-pool + 0.0006 lysophosphatidylcholine + 0.005 r total 2 position + 0.0008 1-alkenyl 2-acylglycerol 3-phosphoethanolamine plasmalogen → lipid-droplet in the cytosol. Lipid droplet formation, encoded by Plin3 or Fitm1 or Plin2 or Plin4 or Plin1 or Bscl2 or Cidea or Fitm2.
- lipid-droplet → 0.0024 1-alkyl 2-acylglycerol 3-phosphocholine + 0.005 chsterol c + 0.19 Diacylglycerol + 0.0014 lysophosphatidylethanolamine + 0.0016 1-phosphatidyl-1d-myo-inositol(1-) + 0.0092 phosphatidylcholine + 0.0034 phosphatidylethanolamine + 0.0002 phosphatidylserine + 0.0004 sphingomyelin betaine + 0.34 cholesterol ester + 0.44 triacylglycerol-ld-pool + 0.0006 lysophosphatidylcholine + 0.005 r total 2 position + 0.0008 1-alkenyl 2-acylglycerol 3-phosphoethanolamine plasmalogen in the cytosol. Lipid droplet degradation, encoded by Prkaca or Prkacb or Fabp4 or Ppp1ca or Ppp1cc or Ppp1cb.

Subsystem: PROTEIN ASSEMBLY